Lactobacillus salivarius strain KLW001 (Tjmoutinho/Lactobacillus): Carbon fixation in photosynthetic organisms
Organism: Ligilactobacillus salivarius
3 reactions and 5 genes.
The model file names no subsystems; reactions are grouped by the subsystem or pathway that their identifiers have in BiGG, VMH, KEGG or MetaCyc, so a group may be only a fragment of its pathway.

- Sedoheptulose 1,7-bisphosphate <=> Glycerone-phosphate + D-Erythrose4-phosphate in the cytosol. Sedoheptulose 1,7-bisphosphate D-glyceraldehyde-3-phosphate-lyase (EC 4.1.2.-, 4.1.2.13), encoded by 1624__SBML_DOTJSBML_DOT__peg_._1037.
- D-fructose-6-phosphate + Glyceraldehyde3-phosphate <=> D-Xylulose5-phosphate + D-Erythrose4-phosphate in the cytosol. D-Fructose 6-phosphate:D-glyceraldehyde-3-phosphate glycolaldehyde transferase (EC 2.2.1.1), encoded by 1624__SBML_DOTJSBML_DOT__peg_._346 or 1624__SBML_DOTJSBML_DOT__peg_._526.
- Phosphate + D-fructose-6-phosphate => H2O + Acetylphosphate + D-Erythrose4-phosphate in the cytosol. D-fructose-6-phosphate D-erythrose-4-phosphate-lyase (adding phosphate; acetyl-phosphate-forming) (EC 4.1.2.22), encoded by 1624__SBML_DOTJSBML_DOT__peg_._1324 or 1624__SBML_DOTJSBML_DOT__peg_._1576.